Histidine metabolism in Escherichia coli (genome 562.58367)
Subsystem of BiGGr 562_58367, a genome-scale metabolic model of Escherichia coli (genome 562.58367). It holds 8 reactions and 9 genes.
The model file names no subsystems; reactions are grouped by the subsystem or pathway that their identifiers have in BiGG, VMH, KEGG or MetaCyc, so a group may be only a fragment of its pathway.

reaction | equation | compartment | EC | gene rule | PMID
HISTD: histidinol dehydrogenase | H2O + L-histidinol(1+) + 2 NAD(1-) => 3 hydron + L-histidine zwitterion + 2 NADH(2-) | cytosol | 1.1.1.23 | LNFEKHMA_00918 | -
PRPPS: phosphoribosylpyrophosphate synthetase | ATP(4-) + D-ribofuranose 5-phosphate(2-) <=> adenosine 5'-monophosphate(2-) + hydron + 5-O-phosphonato-alpha-D-ribofuranosyl diphosphate(5-) | cytosol | 2.7.6.1 | LNFEKHMA_00091 | -
ATPPRT: ATP phosphoribosyltransferase | ATP(4-) + 5-O-phosphonato-alpha-D-ribofuranosyl diphosphate(5-) => diphosphate(3-) + 1-(5-phospho-beta-D-ribosyl)-ATP(6-) | cytosol | 2.4.2.17 | LNFEKHMA_00917 | -
PRATPP: phosphoribosyl-ATP pyrophosphatase | H2O + 1-(5-phospho-beta-D-ribosyl)-ATP(6-) => hydron + diphosphate(3-) + 1-(5-phosphonato-beta-D-ribosyl)-5'-AMP(4-) | cytosol | 3.6.1.31 | LNFEKHMA_00924 | -
PRMICI: 1-(5-phosphoribosyl)-5-[(5-phosphoribosylamino)methylideneamino)imidazole-4-carboxamide isomerase | 1-(5-phospho-beta-D-ribosyl)-5-[(5-phospho-beta-D-ribosylamino)methylideneamino]imidazole-4-carboxamide(4-) <=> 5-[(5-phospho-1-deoxy-D-ribulos-1-ylimino)methylamino]-1-(5-phospho-beta-D-ribosyl)imidazole-4-carboxamide(4-) | cytosol | 5.3.1.16 | LNFEKHMA_00922 | -
IG3PS: Imidazole-glycerol-3-phosphate synthase | L-glutamine + 5-[(5-phospho-1-deoxy-D-ribulos-1-ylimino)methylamino]-1-(5-phospho-beta-D-ribosyl)imidazole-4-carboxamide(4-) => 5-amino-1-(5-phospho-D-ribosyl)imidazole-4-carboxamide(2-) + D-erythro-1-(imidazol-4-yl)glycerol 3-phosphate(2-) + L-glutamate(1-) + hydron | cytosol | 2.4.2.-, 4.1.3.-, 4.3.2. | LNFEKHMA_00921 and LNFEKHMA_00923 | -
IGPDH: imidazoleglycerol-phosphate dehydratase | D-erythro-1-(imidazol-4-yl)glycerol 3-phosphate(2-) => H2O + 3-(imidazol-4-yl)-2-oxopropyl phosphate(2-) | cytosol | 4.2.1.19 | LNFEKHMA_00920 | -
HSTPT: histidinol-phosphate transaminase | L-glutamate(1-) + 3-(imidazol-4-yl)-2-oxopropyl phosphate(2-) => 2-oxoglutarate(2-) + L-histidinol phosphate(1-) | cytosol | 2.6.1.9 | LNFEKHMA_00919 | -

Genes: LNFEKHMA_00917, LNFEKHMA_00918, LNFEKHMA_00920, LNFEKHMA_00091, LNFEKHMA_00924, LNFEKHMA_00922, LNFEKHMA_00919, LNFEKHMA_00921, LNFEKHMA_00923